Pathway: Purine metabolism - Streptococcus agalactiae CJB111
KEGG pathway sagj00230
Organism: Streptococcus agalactiae CJB111 (Prokaryotes > Bacteria > Bacilli > Streptococcus)
Genes are placed on KEGG's reference pathway by orthology. The organism may not use every step.
Class: Metabolism > Nucleotide metabolism

De novo purine biosynthesis, PRPP + glutamine => IMP (module M00048, complete in this genome):
(1) 5-Phospho-alpha-D-ribose 1-diphosphate + L-Glutamine => 5-Phosphoribosylamine. 5-Phosphoribosylamine + Diphosphate + L-Glutamate <=> L-Glutamine + 5-Phospho-alpha-D-ribose 1-diphosphate + H2O (R01072, EC 2.4.2.14). Catalysed by amidophosphoribosyltransferase: ID870_09410.
(2) 5-Phosphoribosylamine => 5'-Phosphoribosylglycinamide. ATP + 5-Phosphoribosylamine + Glycine <=> ADP + Orthophosphate + 5'-Phosphoribosylglycinamide (R04144, EC 6.3.4.13). Catalysed by phosphoribosylamine---glycine ligase: purD (ID870_09325).
(3) 5'-Phosphoribosylglycinamide => 5'-Phosphoribosyl-N-formylglycinamide. 10-Formyltetrahydrofolate + 5'-Phosphoribosylglycinamide <=> Tetrahydrofolate + 5'-Phosphoribosyl-N-formylglycinamide (R04325, EC 2.1.2.2). Catalysed by phosphoribosylglycinamide formyltransferase 1: purN (ID870_09400).
(4) 5'-Phosphoribosyl-N-formylglycinamide => 2-(Formamido)-N1-(5'-phosphoribosyl)acetamidine. ATP + 5'-Phosphoribosyl-N-formylglycinamide + L-Glutamine + H2O <=> ADP + Orthophosphate + 2-(Formamido)-N1-(5'-phosphoribosyl)acetamidine + L-Glutamate (R04463, EC 6.3.5.3). Catalysed by phosphoribosylformylglycinamidine synthase: ID870_09415.
(5) 2-(Formamido)-N1-(5'-phosphoribosyl)acetamidine => Aminoimidazole ribotide. ATP + 2-(Formamido)-N1-(5'-phosphoribosyl)acetamidine <=> ADP + Orthophosphate + Aminoimidazole ribotide (R04208, EC 6.3.3.1). Catalysed by phosphoribosylformylglycinamidine cyclo-ligase: ID870_09405.
(6) Aminoimidazole ribotide => 5-Carboxyamino-1-(5-phospho-D-ribosyl)imidazole. ATP + Aminoimidazole ribotide + HCO3- <=> ADP + Orthophosphate + 5-Carboxyamino-1-(5-phospho-D-ribosyl)imidazole (R07404, EC 6.3.4.18). Catalysed by 5-(carboxyamino)imidazole ribonucleotide synthase: purK (ID870_09315).
(7) 5-Carboxyamino-1-(5-phospho-D-ribosyl)imidazole <=> 1-(5-Phospho-D-ribosyl)-5-amino-4-imidazolecarboxylate (R07405, EC 5.4.99.18). Catalysed by 5-(carboxyamino)imidazole ribonucleotide mutase: purE (ID870_09320).
(8) 1-(5-Phospho-D-ribosyl)-5-amino-4-imidazolecarboxylate <=> 1-(5'-Phosphoribosyl)-5-amino-4-(N-succinocarboxamide)-imidazole. ATP + 1-(5-Phospho-D-ribosyl)-5-amino-4-imidazolecarboxylate + L-Aspartate <=> ADP + Orthophosphate + 1-(5'-Phosphoribosyl)-5-amino-4-(N-succinocarboxamide)-imidazole (R04591, EC 6.3.2.6). Catalysed by phosphoribosylaminoimidazole-succinocarboxamide synthase: ID870_09420.
(9) 1-(5'-Phosphoribosyl)-5-amino-4-(N-succinocarboxamide)-imidazole <=> 1-(5'-Phosphoribosyl)-5-amino-4-imidazolecarboxamide. 1-(5'-Phosphoribosyl)-5-amino-4-(N-succinocarboxamide)-imidazole <=> Fumarate + 1-(5'-Phosphoribosyl)-5-amino-4-imidazolecarboxamide (R04559, EC 4.3.2.2). Catalysed by adenylosuccinate lyase: purB (ID870_09305).
(10) 1-(5'-Phosphoribosyl)-5-amino-4-imidazolecarboxamide => 1-(5'-Phosphoribosyl)-5-formamido-4-imidazolecarboxamide. 10-Formyltetrahydrofolate + 1-(5'-Phosphoribosyl)-5-amino-4-imidazolecarboxamide <=> Tetrahydrofolate + 1-(5'-Phosphoribosyl)-5-formamido-4-imidazolecarboxamide (R04560, EC 2.1.2.3). Catalysed by phosphoribosylaminoimidazolecarboxamide formyltransferase / IMP cyclohydrolase: purH (ID870_09390).
(11) 1-(5'-Phosphoribosyl)-5-formamido-4-imidazolecarboxamide <=> IMP. IMP + H2O <=> 1-(5'-Phosphoribosyl)-5-formamido-4-imidazolecarboxamide (R01127, EC 3.5.4.10). Catalysed by phosphoribosylaminoimidazolecarboxamide formyltransferase / IMP cyclohydrolase: purH.

Guanine ribonucleotide biosynthesis, IMP => GDP,GTP (module M00050, complete in this genome):
(1) IMP => Xanthosine 5'-phosphate. IMP + NAD+ + H2O <=> Xanthosine 5'-phosphate + NADH + H+ (R01130, EC 1.1.1.205). Catalysed by IMP dehydrogenase: guaB (ID870_09800).
(2) Xanthosine 5'-phosphate => GMP. ATP + Xanthosine 5'-phosphate + Ammonia <=> AMP + Diphosphate + GMP (R01230, EC 6.3.5.2). Catalysed by GMP synthase (glutamine-hydrolysing): guaA (ID870_04545). Alternatively: ATP + Xanthosine 5'-phosphate + L-Glutamine + H2O <=> AMP + Diphosphate + GMP + L-Glutamate (R01231, EC 6.3.5.2). Catalysed by GMP synthase (glutamine-hydrolysing): guaA.
(3) GMP <=> GDP. ATP + GMP <=> ADP + GDP (R00332, EC 2.7.4.8). Catalysed by guanylate kinase: gmk (ID870_07785).
(4) GDP <=> GTP. ATP + GDP <=> ADP + GTP (R00330, EC 2.7.4.6). Catalysed by nucleoside-diphosphate kinase: ndk (ID870_04795).

Adenine ribonucleotide biosynthesis, IMP => ADP,ATP (module M00049, complete in this genome):
(1) IMP => N6-(1,2-Dicarboxyethyl)-AMP. GTP + IMP + L-Aspartate <=> GDP + Orthophosphate + N6-(1,2-Dicarboxyethyl)-AMP (R01135, EC 6.3.4.4). Catalysed by adenylosuccinate synthase: ID870_00585.
(2) N6-(1,2-Dicarboxyethyl)-AMP => AMP. N6-(1,2-Dicarboxyethyl)-AMP <=> Fumarate + AMP (R01083, EC 4.3.2.2). Catalysed by adenylosuccinate lyase: purB.
(3) AMP <=> ADP. ATP + AMP <=> 2 ADP (R00127, EC 2.7.4.3). Catalysed by adenylate kinase: ID870_09145.
(4) ADP <=> ATP. ATP + NDP <=> ADP + Nucleoside triphosphate (R00331, EC 2.7.4.6). Catalysed by nucleoside-diphosphate kinase: ndk.

Deoxyribonucleotide biosynthesis, ADP/GDP/CDP/UDP => dATP/dGTP/dCTP/dUTP (module M00053, complete in this genome):
(1) ADP => dADP. dADP + Thioredoxin disulfide + H2O <=> Thioredoxin + ADP (R02017, EC 1.17.4.1). Catalysed by ribonucleoside-diphosphate reductase alpha chain: nrdE (ID870_05190), nrdE (ID870_07185); ribonucleoside-diphosphate reductase beta chain: nrdF (ID870_05195), nrdF (ID870_07195).
(2) dADP <=> dATP. ATP + dADP <=> ADP + dATP (R01137, EC 2.7.4.6). Catalysed by nucleoside-diphosphate kinase: ndk.
(3) New starting compound: GDP => dGDP. dGDP + Thioredoxin disulfide + H2O <=> GDP + Thioredoxin (R02019, EC 1.17.4.1). Catalysed by ribonucleoside-diphosphate reductase alpha chain: nrdE; ribonucleoside-diphosphate reductase beta chain: nrdF.
(4) dGDP <=> dGTP. ATP + dGDP <=> ADP + dGTP (R01857, EC 2.7.4.6). Catalysed by nucleoside-diphosphate kinase: ndk.
(5) New starting compound: CDP => dCDP. dCDP + Thioredoxin disulfide + H2O <=> Thioredoxin + CDP (R02024, EC 1.17.4.1). Catalysed by ribonucleoside-diphosphate reductase alpha chain: nrdE; ribonucleoside-diphosphate reductase beta chain: nrdF.
(6) dCDP => dCTP. ATP + dCDP <=> ADP + dCTP (R02326, EC 2.7.4.6). Catalysed by nucleoside-diphosphate kinase: ndk.
(7) New starting compound: UDP => dUDP. dUDP + Thioredoxin disulfide + H2O <=> Thioredoxin + UDP (R02018, EC 1.17.4.1). Catalysed by ribonucleoside-diphosphate reductase alpha chain: nrdE; ribonucleoside-diphosphate reductase beta chain: nrdF.
(8) dUDP => dUTP. ATP + dUDP <=> ADP + dUTP (R02331, EC 2.7.4.6). Catalysed by nucleoside-diphosphate kinase: ndk.

Further reactions:
Adenosine => Inosine. Adenosine + H2O <=> Inosine + Ammonia (R01560, EC 3.5.4.4). Catalysed by adenosine deaminase: ID870_06585.
Inosine <=> Hypoxanthine. Inosine + Orthophosphate <=> Hypoxanthine + alpha-D-Ribose 1-phosphate (R01863, EC 2.4.2.1). Catalysed by purine-nucleoside phosphorylase: ID870_03460; purine-nucleoside phosphorylase: deoD (ID870_03470).
Guanosine <=> Guanine. Guanosine + Orthophosphate <=> Guanine + alpha-D-Ribose 1-phosphate (R02147, EC 2.4.2.1). Catalysed by purine-nucleoside phosphorylase: ID870_03460; purine-nucleoside phosphorylase: deoD.
D-Ribose 5-phosphate => 5-Phospho-alpha-D-ribose 1-diphosphate. ATP + D-Ribose 5-phosphate <=> AMP + 5-Phospho-alpha-D-ribose 1-diphosphate (R01049, EC 2.7.6.1). Catalysed by ribose-phosphate pyrophosphokinase: ID870_03900, ID870_09450.
1-(5'-Phosphoribosyl)-5-amino-4-imidazolecarboxamide <=> 5-Amino-4-imidazolecarboxyamide. 1-(5'-Phosphoribosyl)-5-amino-4-imidazolecarboxamide + Diphosphate <=> 5-Amino-4-imidazolecarboxyamide + 5-Phospho-alpha-D-ribose 1-diphosphate (R04378, EC 2.4.2.7). Catalysed by adenine phosphoribosyltransferase: ID870_03335.
Hypoxanthine => IMP. IMP + Diphosphate <=> Hypoxanthine + 5-Phospho-alpha-D-ribose 1-diphosphate (R01132, EC 2.4.2.8). Catalysed by hypoxanthine phosphoribosyltransferase: hpt (ID870_09635).
Adenine <=> Deoxyadenosine. Deoxyadenosine + Orthophosphate <=> Adenine + 2-Deoxy-D-ribose 1-phosphate (R02557, EC 2.4.2.1). Catalysed by purine-nucleoside phosphorylase: ID870_03460; purine-nucleoside phosphorylase: deoD.
dAMP <=> dADP. ATP + dAMP <=> ADP + dADP (R01547, EC 2.7.4.3). Catalysed by adenylate kinase: ID870_09145.
Deoxyadenosine => Deoxyinosine. Deoxyadenosine + H2O <=> Deoxyinosine + Ammonia (R02556, EC 3.5.4.4). Catalysed by adenosine deaminase: ID870_06585.
Deoxyinosine <=> Hypoxanthine. Deoxyinosine + Orthophosphate <=> Hypoxanthine + 2-Deoxy-D-ribose 1-phosphate (R02748, EC 2.4.2.1). Catalysed by purine-nucleoside phosphorylase: ID870_03460; purine-nucleoside phosphorylase: deoD.
AMP <=> Adenine. AMP + Diphosphate <=> Adenine + 5-Phospho-alpha-D-ribose 1-diphosphate (R00190, EC 2.4.2.7). Catalysed by adenine phosphoribosyltransferase: ID870_03335.
Adenosine <=> Adenine. Adenosine + Orthophosphate <=> Adenine + alpha-D-Ribose 1-phosphate (R01561, EC 2.4.2.1). Catalysed by purine-nucleoside phosphorylase: ID870_03460; purine-nucleoside phosphorylase: deoD.
Xanthine => Xanthosine 5'-phosphate. Xanthosine 5'-phosphate + Diphosphate <=> Xanthine + 5-Phospho-alpha-D-ribose 1-diphosphate (R02142, EC 2.4.2.22, 2.4.2.8). Catalysed by hypoxanthine phosphoribosyltransferase: hpt; xanthine phosphoribosyltransferase: ID870_03955.
Xanthosine <=> Xanthine. Xanthosine + Orthophosphate <=> Xanthine + alpha-D-Ribose 1-phosphate (R02297, EC 2.4.2.1). Catalysed by purine-nucleoside phosphorylase: ID870_03460; purine-nucleoside phosphorylase: deoD.
Carbamoyl phosphate => HCO3- + Ammonia. ATP + Ammonia + HCO3- <=> ADP + Carbamoyl phosphate + H2O (R00150, EC 2.7.2.2). Catalysed by carbamate kinase: arcC (ID870_09760), arcC (ID870_10080).
P1,P4-Bis(5'-adenosyl)tetraphosphate => ADP. P1,P4-Bis(5'-adenosyl)tetraphosphate + H2O <=> 2 ADP (R00125, EC 3.6.1.41). Catalysed by bis(5'-nucleosyl)-tetraphosphatase (symmetrical): yqeK (ID870_01435).
ATP => dATP. ATP + Formate <=> dATP + CO2 + H2O (R11634, EC 1.1.98.6). Catalysed by ribonucleoside-triphosphate reductase (formate): nrdD (ID870_10270).
GMP => IMP. IMP + Ammonia + NADP+ <=> GMP + NADPH + H+ (R01134, EC 1.7.1.7). Catalysed by GMP reductase: guaC (ID870_03950).
Guanine => GMP. GMP + Diphosphate <=> Guanine + 5-Phospho-alpha-D-ribose 1-diphosphate (R01229, EC 2.4.2.22, 2.4.2.8). Catalysed by hypoxanthine phosphoribosyltransferase: hpt; xanthine phosphoribosyltransferase: ID870_03955.
dGTP => dGMP. dGTP + H2O <=> dGMP + Diphosphate (R01855, EC 3.6.1.-). Catalysed by XTP/dITP diphosphohydrolase: ID870_01720.
dGMP <=> dGDP. ATP + dGMP <=> ADP + dGDP (R02090, EC 2.7.4.8). Catalysed by guanylate kinase: gmk.
N6-Succino-2-amino-2'-deoxyadenylate => dZMP. N6-Succino-2-amino-2'-deoxyadenylate <=> dZMP + Fumarate (R12851, EC 4.3.2.2). Catalysed by adenylosuccinate lyase: purB.
dZMP => dZDP. dZMP + ATP <=> dZDP + ADP (R12852, EC 2.7.4.8). Catalysed by guanylate kinase: gmk.
dZDP => dZTP. dZDP + ATP <=> dZTP + ADP (R12853, EC 2.7.4.6). Catalysed by nucleoside-diphosphate kinase: ndk.
Deoxyguanosine <=> Guanine. Deoxyguanosine + Orthophosphate <=> Guanine + 2-Deoxy-D-ribose 1-phosphate (R01969, EC 2.4.2.1). Catalysed by purine-nucleoside phosphorylase: ID870_03460; purine-nucleoside phosphorylase: deoD.
GTP => Guanosine 3'-diphosphate 5'-triphosphate. ATP + GTP <=> AMP + Guanosine 3'-diphosphate 5'-triphosphate (R00429, EC 2.7.6.5). Catalysed by GTP diphosphokinase / guanosine-3',5'-bis(diphosphate) 3'-diphosphatase: ID870_00240; GTP pyrophosphokinase: ID870_03000, ID870_03910.
Guanosine 3',5'-bis(diphosphate) <=> GDP. Guanosine 3',5'-bis(diphosphate) + H2O <=> GDP + Diphosphate (R00336, EC 3.1.7.2). Catalysed by GTP diphosphokinase / guanosine-3',5'-bis(diphosphate) 3'-diphosphatase: ID870_00240.
GTP => dGTP. GTP + Formate <=> dGTP + CO2 + H2O (R11633, EC 1.1.98.6). Catalysed by ribonucleoside-triphosphate reductase (formate): nrdD.
IDP <=> ITP. ATP + IDP <=> ADP + ITP (R00722, EC 2.7.4.6). Catalysed by nucleoside-diphosphate kinase: ndk.
ITP => IMP. ITP + H2O <=> IMP + Diphosphate (R00720, EC 3.6.1.66). Catalysed by XTP/dITP diphosphohydrolase: ID870_01720.
ADP-ribose => D-Ribose 5-phosphate. ADP-ribose + H2O <=> AMP + D-Ribose 5-phosphate (R01054, EC 3.6.1.13, 3.6.1.-). Catalysed by ADP-ribose diphosphatase: ID870_01990.
alpha-D-Ribose 1-phosphate <=> D-Ribose 5-phosphate (R01057, EC 5.4.2.2, 5.4.2.7). Catalysed by phosphoglucomutase: ID870_04040, ID870_06805; phosphopentomutase: ID870_03450, ID870_10360.
XTP => Xanthosine 5'-phosphate. XTP + H2O <=> Xanthosine 5'-phosphate + Diphosphate (R02720, EC 3.6.1.66). Catalysed by XTP/dITP diphosphohydrolase: ID870_01720.
dIDP <=> dITP. ATP + dIDP <=> ADP + dITP (R03530, EC 2.7.4.6). Catalysed by nucleoside-diphosphate kinase: ndk.
dITP => 2'-Deoxyinosine 5'-phosphate. dITP + H2O <=> 2'-Deoxyinosine 5'-phosphate + Diphosphate (R03531, EC 3.6.1.66). Catalysed by XTP/dITP diphosphohydrolase: ID870_01720.
2',3'-Cyclic AMP => 3'-AMP. 2',3'-Cyclic AMP + H2O <=> 3'-AMP (R03537, EC 3.1.4.16). Catalysed by 2',3'-cyclic-nucleotide 2'-phosphodiesterase / 3'-nucleotidase: ID870_00235.
3'-AMP => Adenosine. 3'-AMP + H2O <=> Adenosine + Orthophosphate (R01562, EC 3.1.3.6). Catalysed by 2',3'-cyclic-nucleotide 2'-phosphodiesterase / 3'-nucleotidase: ID870_00235.
2',3'-Cyclic GMP => Guanosine 3'-phosphate. 2',3'-Cyclic GMP + H2O <=> Guanosine 3'-phosphate (R05135, EC 3.1.4.16). Catalysed by 2',3'-cyclic-nucleotide 2'-phosphodiesterase / 3'-nucleotidase: ID870_00235.
Guanosine 3'-phosphate => Guanosine. Guanosine 3'-phosphate + H2O <=> Guanosine + Orthophosphate (R02148, EC 3.1.3.6). Catalysed by 2',3'-cyclic-nucleotide 2'-phosphodiesterase / 3'-nucleotidase: ID870_00235.

Modules complete in this genome:
De novo purine biosynthesis, PRPP + glutamine => IMP (M00048)
Adenine ribonucleotide biosynthesis, IMP => ADP,ATP (M00049)
Guanine ribonucleotide biosynthesis, IMP => GDP,GTP (M00050)
Deoxyribonucleotide biosynthesis, ADP/GDP/CDP/UDP => dATP/dGTP/dCTP/dUTP (M00053)
PRPP biosynthesis, ribose-5P => PRPP (M00005)
